One subsystem of P1_C6 (Mvgnu/glyclact), a genome-scale metabolic model of an organism or community that the file does not name: 4 reactions and 2 genes.
The model file names no subsystems; reactions are grouped by the subsystem or pathway that their identifiers have in BiGG, VMH, KEGG or MetaCyc, so a group may be only a fragment of its pathway.

reaction | equation | compartment | EC | gene rule | PMID
DACL | 4-aminobenzoate-glutamate + H2O + H+ <-> 4-Aminobenzoate + D-Glutamate | cytosol | - | - | -
Dihydropteroate synthase | 2 Amino 4 hydroxy 6 hydroxymethyl 7 8 dihydropteridine + 4-Aminobenzoate -> Dihydropteroate + H2O | cytosol | - | BHEGOBKO_05536 | -
Dihydroneopterin aldolase | Dihydroneopterin -> 2 Amino 4 hydroxy 6 hydroxymethyl 7 8 dihydropteridine + Glycolaldehyde | cytosol | - | BHEGOBKO_05537 | -
5,6,7,8-Tetrahydrofolate:NADP+ oxidoreductase | Folate + 2 H+ + 2 NADPH -> 2 NADP+ + 5,6,7,8-Tetrahydrofolate | cytosol | 1.5.1.3 | - | -

Subsystem: Folate biosynthesis